Valine, leucine and isoleucine degradation in Staphylococcus aureus subsp. aureus T0131
Subsystem of Path2Models BMID000000142623, a genome-scale metabolic model of Staphylococcus aureus subsp. aureus T0131. It holds 18 reactions and 16 genes.
The model assigns no subsystems; reactions are grouped by the KEGG pathway of their KEGG reaction, so a group may be only a fragment of its pathway. Arrows are two-way because the pipeline did not curate directions.

- H(+) + CoA + (3S)-3-hydroxy-3-methylglutaryl-CoA(5-) <-> acetoacetyl-CoA(4-) + H2O + acetyl-CoA(4-) in the intracellular. acetyl-CoA:acetoacetyl-CoA C-acetyltransferase (thioester-hydrolysing, carboxymethyl-forming) (EC 2.3.3.10, 4.1.3.5), encoded by SAT0131_02755.
- CoA + acetoacetyl-CoA(4-) <-> 2 acetyl-CoA(4-) in the intracellular. Acetyl-CoA:acetyl-CoA C-acetyltransferase (EC 2.3.1.16, 2.3.1.9), encoded by SAT0131_00361 or SAT0131_00636.
- 2 H(+) + 3-methyl-2-oxobutanoate + Thiamine diphosphate <-> CO(2) + 2-Methyl-1-hydroxypropyl-TPP in the intracellular. R07599 (EC 1.2.4.4), encoded by SAT0131_01610 or SAT0131_01611.
- H(+) + [Dihydrolipoyllysine-residue (2-methylpropanoyl)transferase] S-(2-methylpropanoyl)dihydrolipoyllysine + Thiamine diphosphate <-> 2-Methyl-1-hydroxypropyl-TPP + Enzyme N6-(lipoyl)lysine in the intracellular. R07600 (EC 1.2.4.4), encoded by SAT0131_01610 or SAT0131_01611.
- H(+) + NADH(2-) + Enzyme N6-(lipoyl)lysine <-> dihydrolipoylprotein + NAD(+) in the intracellular. enzyme N6-(dihydrolipoyl)lysine:NAD+ oxidoreductase (EC 1.8.1.4), encoded by SAT0131_01134 or SAT0131_01612 or SAT0131_01345 or SAT0131_01346 or SAT0131_01490 or SAT0131_01491 or SAT0131_01609 or SAT0131_01610 or SAT0131_01611 or SAT0131_01130 or SAT0131_01131 or SAT0131_01132.
- dihydrolipoylprotein + 2-methylbutanoyl-CoA <-> CoA + [Dihydrolipoyllysine-residue (2-methylpropanoyl)transferase] S-(2-methylbutanoyl)dihydrolipoyllysine in the intracellular. (S)-2-methylbutanoyl-CoA:enzyme N6-(dihydrolipoyl)lysine S-(2-methylbutanoyl)transferase (EC 2.3.1.168), encoded by SAT0131_01609 or SAT0131_01134 or SAT0131_01610 or SAT0131_01611 or SAT0131_01612.
- H(+) + [Dihydrolipoyllysine-residue (2-methylpropanoyl)transferase] S-(2-methylbutanoyl)dihydrolipoyllysine + Thiamine diphosphate <-> 2-Methyl-1-hydroxybutyl-TPP + Enzyme N6-(lipoyl)lysine in the intracellular. R07604 (EC 1.2.4.4), encoded by SAT0131_01610 or SAT0131_01611 or SAT0131_01134 or SAT0131_01609 or SAT0131_01612.
- 2 H(+) + (S)-3-methyl-2-oxovalerate + Thiamine diphosphate <-> CO(2) + 2-Methyl-1-hydroxybutyl-TPP in the intracellular. R07603 (EC 1.2.4.4), encoded by SAT0131_01610 or SAT0131_01611 or SAT0131_01134 or SAT0131_01609 or SAT0131_01612.
- 2 H(+) + 4-methyl-2-oxopentanoate + Thiamine diphosphate <-> CO(2) + 3-Methyl-1-hydroxybutyl-TPP in the intracellular. R07601 (EC 1.2.4.4), encoded by SAT0131_01610 or SAT0131_01611.
- H(+) + [Dihydrolipoyllysine-residue (2-methylpropanoyl)transferase] S-(3-methylbutanoyl)dihydrolipoyllysine + Thiamine diphosphate <-> 3-Methyl-1-hydroxybutyl-TPP + Enzyme N6-(lipoyl)lysine in the intracellular. R07602 (EC 1.2.4.4), encoded by SAT0131_01610 or SAT0131_01611.
- dihydrolipoylprotein + isobutyryl-CoA <-> CoA + [Dihydrolipoyllysine-residue (2-methylpropanoyl)transferase] S-(2-methylpropanoyl)dihydrolipoyllysine in the intracellular. 2-methylpropanoyl-CoA:enzyme N6-(dihydrolipoyl)lysine S-(2-methylpropanoyl)transferase (EC 2.3.1.168), encoded by SAT0131_01609.
- dihydrolipoylprotein + isovaleryl-CoA <-> CoA + [Dihydrolipoyllysine-residue (2-methylpropanoyl)transferase] S-(3-methylbutanoyl)dihydrolipoyllysine in the intracellular. 3-methylbutanoyl-CoA:enzyme N6-(dihydrolipoyl)lysine S-(3-methylbutanoyl)transferase (EC 2.3.1.168), encoded by SAT0131_01609.
- H(+) + NADH(2-) + NH4(+) + 4-methyl-2-oxopentanoate <-> L-leucine zwitterion + H2O + NAD(+) in the intracellular. L-leucine:NAD+ oxidoreductase (deaminating) (EC 1.4.1.9), encoded by SAT0131_00607.
- 4-methyl-2-oxopentanoate + L-glutamate <-> L-leucine zwitterion + 2-oxoglutarate in the intracellular. L-Leucine:2-oxoglutarate aminotransferase (EC 2.6.1.42, 2.6.1.6, 2.6.1.67), encoded by SAT0131_00607.
- 3-methyl-2-oxobutanoate + L-glutamate <-> L-valine zwitterion + 2-oxoglutarate in the intracellular. L-Valine:2-oxoglutarate aminotransferase (EC 2.6.1.42, 2.6.1.6), encoded by SAT0131_00607.
- 2-oxoglutarate + L-isoleucine zwitterion <-> (S)-3-methyl-2-oxovalerate + L-glutamate in the intracellular. L-Isoleucine:2-oxoglutarate aminotransferase (EC 2.6.1.42, 2.6.1.67), encoded by SAT0131_00607.
- H2O + L-isoleucine zwitterion + dioxygen <-> NH4(+) + hydrogen peroxide + (S)-3-methyl-2-oxovalerate in the intracellular. L-Isoleucine:oxygen oxidoreductase (deaminating) (EC 1.4.3.2), encoded by SAT0131_00607.
- H(+) + NADH(2-) + NH4(+) + 3-methyl-2-oxobutanoate <-> L-valine zwitterion + H2O + NAD(+) in the intracellular. L-Valine:NAD+ oxidoreductase(deaminating) (EC 1.4.1.23, 1.4.1.9), encoded by SAT0131_00607.